Cardiolipin Biosynthesis CL(i-14:0/a-13:0/i-15:0/a-17:0)[rac] (SMP0589930)

Organism: Rattus norvegicus
Category: Metabolite Pathway / Metabolic
Propagated by homology from SMP0358722

Summary:
Cardiolipin (CL) is an important component of the inner mitochondrial membrane where it constitutes about 20% of the total lipid composition. It is essential for the optimal function of numerous enzymes that are involved in mitochondrial energy metabolism (Wikipedia). Cardiolipin biosynthesis occurs mainly in the mitochondria, but there also exists an alternative synthesis route for CDP-diacylglycerol that takes place in the endoplasmic reticulum. This second route may supplement this pathway. All membrane-localized enzymes are coloured dark green in the image. First, dihydroxyacetone phosphate (or glycerone phosphate) from glycolysis is used by the cytosolic enzyme glycerol-3-phosphate dehydrogenase [NAD(+)] to synthesize sn-glycerol 3-phosphate. Second, the mitochondrial outer membrane enzyme glycerol-3-phosphate acyltransferase esterifies an acyl-group to the sn-1 position of sn-glycerol 3-phosphate to form 1-acyl-sn-glycerol 3-phosphate (lysophosphatidic acid or LPA). Third, the enzyme 1-acyl-sn-glycerol-3-phosphate acyltransferase converts LPA into phosphatidic acid (PA or 1,2-diacyl-sn-glycerol 3-phosphate) by esterifying an acyl-group to the sn-2 position of the glycerol backbone. PA is then transferred to the inner mitochondrial membrane to continue cardiolipin synthesis. Fourth, magnesium-dependent phosphatidate cytidylyltransferase catalyzes the conversion of PA into CDP-diacylglycerol. Fifth, CDP-diacylglycerol--glycerol-3-phosphate 3-phosphatidyltransferase synthesizes phosphatidylglycerophosphate (PGP). Sixth, phosphatidylglycerophosphatase and protein-tyrosine phosphatase dephosphorylates PGP to form phosphatidylglycerol (PG). Last, cardiolipin synthase catalyzes the synthesis of cardiolipin by transferring a phosphatidyl group from a second CDP-diacylglycerol to PG. It requires a divalent metal cation cofactor.

References:
PMID 15057822, PMID 22673903, PMID 15489334, PMID 15632090